Reactions with no subsystem in an organism or community that the file does not name (part 1 of 3)
Subsystem of new_reduced.xml (JoPkb/RBA_cutsets), a genome-scale metabolic model of an organism or community that the file does not name. It holds 1330 reactions.

1. rsub_1002
   m3343 <=> m3352  (int)

2. rsub_487
   2 m2673 + 2 m3352 <=> m2688 + m3351  (int)

3. rsub_78
   2 m2644 + m2688 => 2 m2681  (int)

4. rsub_1009
   m2674 <=> m2681  (int)

5. rsub_105
   2 m2681 + 2 m3351 + m3730 => 2 m2688 + 2 m3299  (int)

6. rsub_1008
   m3295 <=> m3299  (int)

7. rsub_1288
   m3242 + m3295 <=> m3241 + m3299  (int)

8. rsub_1004
   m1243 + 2 m3242 <=> m1241 + 2 m3241  (int)

9. rsub_1269
   3 m1241 + m1716 + m2674 <=> 3 m1243 + m1604 + m3532  (int)

10. rsub_1275
   m1243 + m2673 <=> m1241 + m2666  (int)

11. rsub_1311
   m1243 + m1822 + 2 m3242 <=> m1241 + m1821 + 2 m3241  (int)

12. rsub_1023
   2 m1822 + m2880 + m3242 <=> 2 m1821 + m2879 + m3241  (int)

13. rsub_1077
   m1822 + m2589 + 2 m3242 <=> m1821 + m2585 + 2 m3241  (int)

14. rsub_1078
   m1822 + m2589 + 3 m3242 <=> m1821 + m2585 + 3 m3241  (int)

15. rsub_1102
   m1821 + m2879 <=> m1822 + m2880  (int)

16. rsub_1167
   m1822 <=> m1821  (int)

17. rsub_1249
   m1822 + m2691 <=> m1821 + m2693  (int)

18. rsub_1250
   2 m1822 + m3242 + m3301 <=> 2 m1821 + m3241 + m3300  (int)

19. rsub_1251
   m1822 + m3301 <=> m1821 + m3300  (int)

20. rsub_1252
   m1822 + 2 m3769 <=> m1821 + 2 m3773  (int)

21. rsub_1253
   2 m1822 + m3410 <=> 2 m1821 + m3412  (int)

22. rsub_1254
   2 m1822 + m2691 <=> 2 m1821 + m2693  (int)

23. rsub_1255
   m1822 + 2 m2691 <=> m1821 + 2 m2693  (int)

24. rsub_1278
   2 m1822 + m2452 <=> 2 m1821 + m2456  (int)

25. rsub_1299
   m1641 + m1822 + 2 m3242 <=> m1637 + m1821 + 2 m3241  (int)

26. rsub_1040
   m1641 <=> m1637  (int)

27. rsub_1053
   m1641 + m3242 <=> m1637 + m3241  (int)

28. rsub_1079
   m1637 + m2589 <=> m1641 + m2585  (int)

29. rsub_1082
   m1637 + m2573 <=> m1641 + m2570  (int)

30. rsub_1087
   m1641 + m3242 + m3686 <=> m1637 + m3241 + m3689  (int)

31. rsub_1088
   m1641 + m2122 + m3242 <=> m1637 + m2124 + m3241  (int)

32. rsub_1089
   m1641 + m3242 + m3850 <=> m1637 + m3241 + m3852  (int)

33. rsub_1090
   m1637 + m3242 + m3689 <=> m1641 + m3241 + m3686  (int)

34. rsub_1093
   m1637 + m2124 + m3242 <=> m1641 + m2122 + m3241  (int)

35. rsub_1098
   m1637 + m3242 + m3852 <=> m1641 + m3241 + m3850  (int)

36. rsub_1238
   m1641 + m2673 <=> m1637 + m2666  (int)

37. rsub_1393
   m1638 <=> m1637  (int)

38. rsub_1400
   m1637 + m3201 <=> m1641 + m3199  (int)

39. rsub_1037
   m3199 <=> m3201  (int)

40. rsub_1064
   m3201 + m3242 <=> m3199 + m3241  (int)

41. rsub_1305
   m1822 + m3201 + 2 m3242 <=> m1821 + m3199 + 2 m3241  (int)

42. rsub_1300
   m1706 + m1822 + 2 m3242 <=> m1703 + m1821 + 2 m3241  (int)

43. rsub_1034
   m1706 <=> m1703  (int)

44. rsub_116
   m1703 + m2674 + m4032 => m3405 + m4030  (int)

45. rsub_1339
   m2666 + m3406 <=> m2669 + m3405  (int)

46. rsub_122
   m2087 + m3266 + m3613 <=> m1575 + m2082 + m2669 + m3271  (int)

47. rsub_121
   m1557 + m1718 + m2087 <=> m1575 + m1671 + m3544  (int)

48. rsub_142
   m2087 + m3105 + m3613 <=> m1575 + m2082 + m2244  (int)

49. rsub_174
   m1575 + m2677 <=> m1557 + m2087  (int)

50. rsub_126
   m1550 + m2677 + m3266 <=> m1557 + m2669 + m3271  (int)

51. rsub_474
   m2064 <=> m1557 + m3356  (int)

52. rsub_460
   m2669 + m3271 + m3356 <=> m3159 + m3266  (int)

53. rsub_1322
   m1633 + m3159 <=> m1634 + m3158  (int)

54. rsub_1321
   m1633 + m3764 <=> m1634 + m3763  (int)

55. rsub_1367
   m1633 + m3535 <=> m1634 + m3532  (int)

56. rsub_1369
   m1633 + m2641 <=> m1634 + m2640  (int)

57. rsub_339
   m1634 + m2669 + m3271 + m3296 <=> m2567 + m2677 + m3266  (int)

58. rsub_1317
   m1714 + m2565 + m2666 <=> m1712 + m2567 + m2669  (int)

59. rsub_1066
   m1715 + m3242 <=> m1712 + m3241  (int)

60. rsub_1074
   m1715 + m2673 + m2879 + 3 m3242 <=> m1712 + m2666 + m2880 + 3 m3241  (int)

61. rsub_1318
   m1714 + m2565 + m2666 <=> m1712 + m2567 + m2669  (int)

62. rsub_1379
   m1713 <=> m1712  (int)

63. rsub_212
   2 m436 + m1712 + 4 m1716 + m2081 + 2 m2570 + m2585 + m2674 + m3597 => 4 m1604 + m2465 + 2 m2565 + m2848 + 4 m3532 + m3543 + 2 m3833  (int)

64. rsub_1000
   m1716 + m1833 + m2674 <=> m1604 + m1838 + m3532  (int)

65. rsub_1025
   2 m1716 + 2 m2674 <=> 2 m1604 + 2 m3532  (int)

66. rsub_1052
   m1716 + m2674 + m2880 + m3241 <=> m1604 + m2879 + m3242 + m3532  (int)

67. rsub_1068
   m1716 + m2565 + m2674 <=> m1604 + m2569 + m3532  (int)

68. rsub_1071
   m1716 + m2674 + 2 m2880 + 3 m3241 <=> m1604 + 2 m2879 + 3 m3242 + m3532  (int)

69. rsub_1073
   m1716 + m2674 + m4027 <=> m1604 + m3532 + m4029  (int)

70. rsub_1259
   0.666667 m1604 + 0.666667 m3532 <=> 0.666667 m1716 + 0.666667 m2674  (int)

71. rsub_1260
   2 m1716 + 3 m2293 + 2 m2674 <=> 2 m1604 + 3 m2294 + 2 m3532  (int)

72. rsub_1261
   2 m1716 + 2 m2674 + 3 m3335 <=> 2 m1604 + 3 m3336 + 2 m3532  (int)

73. rsub_1265
   m1716 + m2674 + m2691 <=> m1604 + m2693 + m3532  (int)

74. rsub_1267
   m1716 + 3 m1734 + m2674 <=> m1604 + 3 m1736 + m3532  (int)

75. rsub_1268
   m1716 + 3 m2585 + m2674 <=> m1604 + 3 m2589 + m3532  (int)

76. rsub_127
   m1716 + m2464 <=> m1604 + m2462  (int)

77. rsub_1276
   m1716 + m1823 + m2674 <=> m1604 + m1827 + m3532  (int)

78. rsub_1285
   m1716 + m2674 + m2880 <=> m1604 + m2879 + m3532  (int)

79. rsub_1289
   m1716 + m2674 + m3577 <=> m1604 + m3532 + m3579  (int)

80. rsub_130
   m1604 + m3481 <=> m1716 + m3612  (int)

81. rsub_133
   m396 + m1604 <=> m1183 + m1716  (int)

82. rsub_132
   m1183 <=> m2674 + m3481  (int)

83. rsub_125
   m1550 + m2674 + m3274 <=> m1555 + m2666 + m3279  (int)

84. rsub_1016
   m1560 + m2673 <=> m1555 + m2666  (int)

85. rsub_1110
   m1555 + m1563 <=> m1560 + m1561  (int)

86. rsub_1117
   m855 + m1560 <=> m856 + m1555  (int)

87. rsub_1124
   m1555 + m3615 <=> m1560 + m3612  (int)

88. rsub_1131
   m1560 + m1633 <=> m1555 + m1636  (int)

89. rsub_1140
   m1555 + m2456 <=> m1560 + m2452  (int)

90. rsub_1141
   m1555 + m3564 <=> m1560 + m3562  (int)

91. rsub_1142
   m1560 + m3119 <=> m1555 + m3122  (int)

92. rsub_1143
   m1555 + m1768 <=> m1560 + m1767  (int)

93. rsub_1144
   m1555 + m3623 <=> m1560 + m3621  (int)

94. rsub_1145
   m302 + m1560 <=> m304 + m1555  (int)

95. rsub_165
   m1550 + m2674 + m3265 <=> m1555 + m2666 + m3270  (int)

96. rsub_173
   m1574 + m2674 <=> m1555 + m2086  (int)

97. rsub_348
   m1575 + m1714 + m2674 <=> m1555 + m1712 + m2087  (int)

98. rsub_379
   m1574 + m2674 <=> m1555 + m2086  (int)

99. rsub_785
   m1572 + m2674 <=> m1555 + m1964  (int)

100. rsub_790
   m738 + m1555 => m836 + m2674  (int)

101. rsub_1283
   m2674 + m4030 <=> m2681 + m4032  (int)

102. rsub_149
   m2681 + m3171 <=> 2 m2552  (int)

103. rsub_1029
   m2548 <=> m2552  (int)

104. rsub_1076
   m2552 + m3242 <=> m2548 + m3241  (int)

105. rsub_140
   m1716 + m2548 <=> m1604 + m2554  (int)

106. rsub_1375
   m1716 + m2674 + m3426 + m3439 <=> m1604 + m3424 + m3441 + m3532  (int)

107. rsub_1376
   m1605 + m1716 <=> m1604 + m1717  (int)

108. rsub_144
   m1716 + m1739 <=> m1604 + m1740  (int)

109. rsub_145
   m1604 + m1739 <=> m1668 + m1740  (int)

110. rsub_1399
   m1716 + m2570 + m2674 + m4066 <=> m1668 + m2565 + m2631 + m3543  (int)

111. rsub_190
   m1668 + m3543 + m3566 <=> m1716 + m2086 + m3562  (int)

112. rsub_154
   m1716 + m2485 <=> m1604 + m1656  (int)

113. rsub_156
   m1716 + m2485 + m3999 <=> m1604 + m2553 + m3996  (int)

114. rsub_159
   m1716 + m2674 <=> m1604 + m3532  (int)

115. rsub_160
   m1716 + m2460 <=> m1604 + m2464  (int)

116. rsub_164
   m1716 + m3172 <=> m1604 + m3178  (int)

117. rsub_18
   m1604 + m2815 + m3532 + m3850 => m1716 + m2674 + m2814  (int)

118. rsub_192
   m1668 + m3543 + m3566 <=> m1716 + m2086 + m3562  (int)

119. rsub_199
   m1604 + m3674 <=> m1716 + m3675  (int)

120. rsub_202
   m1716 <=> m1780 + m3543  (int)

121. rsub_209
   m1780 + m2674 <=> m1668  (int)

122. rsub_201
   m1604 + m2674 <=> m1668 + m3532  (int)

123. rsub_203
   2 m1604 <=> m1668 + m1716  (int)

124. rsub_205
   m1668 + m2674 <=> m1596 + m3532  (int)

125. rsub_1005
   m1596 + m2855 <=> m1599 + m2854  (int)

126. rsub_1030
   m1596 <=> m1599  (int)

127. rsub_206
   m1675 + m2681 <=> m1599 + m3539  (int)

128. rsub_231
   m1599 + m2681 <=> m2855 + m3299  (int)

129. rsub_1033
   m2854 <=> m2855  (int)

130. rsub_1011
   3 m3242 + m3539 <=> 3 m3241 + m3532  (int)

131. rsub_1012
   3 m3242 + 2 m3539 <=> 3 m3241 + 2 m3532  (int)

132. rsub_1013
   2 m3242 + m3539 <=> 2 m3241 + m3532  (int)

133. rsub_1015
   m2569 + m2673 + m2879 + 3 m3242 <=> m2565 + m2666 + m2880 + 3 m3241  (int)

134. rsub_1067
   m2569 + m3242 <=> m2565 + m3241  (int)

135. rsub_1340
   m2565 + m2666 <=> m2567 + m2669  (int)

136. rsub_340
   m1634 + m2669 + m3280 + m3296 <=> m2567 + m2677 + m3275  (int)

137. rsub_345
   m2570 + m2666 + m2677 <=> m2567 + m2669 + m3296  (int)

138. rsub_381
   m1634 + m2565 <=> m1633 + m2567  (int)

139. rsub_1103
   m1636 + 3 m3242 <=> m1633 + 3 m3241  (int)

140. rsub_1123
   m1633 + m3615 <=> m1636 + m3612  (int)

141. rsub_1132
   m1633 + m2456 <=> m1636 + m2452  (int)

142. rsub_1133
   m1633 + m3564 <=> m1636 + m3562  (int)

143. rsub_1134
   m1563 + m1633 <=> m1561 + m1636  (int)

144. rsub_1024
   m1563 + m2673 <=> m1561 + m2666  (int)

145. rsub_1109
   m1561 + m3615 <=> m1563 + m3612  (int)

146. rsub_1111
   m1561 + m2456 <=> m1563 + m2452  (int)

147. rsub_1112
   m1561 + m3564 <=> m1563 + m3562  (int)

148. rsub_1113
   m1563 + m3119 <=> m1561 + m3122  (int)

149. rsub_1114
   m1561 + m3623 <=> m1563 + m3621  (int)

150. rsub_1115
   m855 + m1563 <=> m856 + m1561  (int)

151. rsub_1155
   m1561 + m1768 <=> m1563 + m1767  (int)

152. rsub_1156
   m302 + m1563 <=> m304 + m1561  (int)

153. rsub_1027
   m304 + m2673 <=> m302 + m2666  (int)

154. rsub_1014
   m2673 + m3615 <=> m2666 + m3612  (int)

155. rsub_1070
   m2673 + m3539 <=> m2666 + m3532  (int)

156. rsub_1072
   m2666 + m3242 <=> m2673 + m3241  (int)

157. rsub_1101
   m2673 <=> m2666  (int)

158. rsub_1108
   m2673 + m3122 <=> m2666 + m3119  (int)

159. rsub_119
   m2404 + m3265 <=> m1550 + m2666 + m3270  (int)

160. rsub_120
   m2404 + m3274 <=> m1550 + m2666 + m3279  (int)

161. rsub_148
   m2404 + m2666 + m3279 + m3342 <=> m1550 + 2 m2674 + m3274  (int)

162. rsub_131
   m2674 + m3203 + m3274 <=> m2666 + m3279 + m3612  (int)

163. rsub_12
   m2258 + m2666 => m2673  (int)

164. rsub_1237
   m2589 + m2673 <=> m2585 + m2666  (int)

165. rsub_1039
   m2589 <=> m2585  (int)

166. rsub_1062
   m2589 + m3242 <=> m2585 + m3241  (int)

167. rsub_1080
   m2585 + m3689 <=> m2589 + m3686  (int)

168. rsub_1081
   m2585 + m3852 <=> m2589 + m3850  (int)

169. rsub_1263
   m2140 + m2589 <=> m2142 + m2585  (int)

170. rsub_1262
   m2140 + m2573 <=> m2142 + m2570  (int)

171. rsub_1264
   m2142 + m2673 <=> m2140 + m2666  (int)

172. rsub_1295
   m2142 <=> m2140  (int)

173. rsub_1239
   m2673 + m3560 <=> m2666 + m3557  (int)

174. rsub_124
   m2666 + m3270 + m3612 <=> m3119 + m3265  (int)

175. rsub_1120
   m855 + m3122 <=> m856 + m3119  (int)

176. rsub_1127
   m3119 + m3615 <=> m3122 + m3612  (int)

177. rsub_1135
   m1633 + m3122 <=> m1636 + m3119  (int)

178. rsub_1136
   m1633 + m1768 <=> m1636 + m1767  (int)

179. rsub_1137
   m1633 + m3623 <=> m1636 + m3621  (int)

180. rsub_1138
   m302 + m1636 <=> m304 + m1633  (int)

181. rsub_1139
   m855 + m1636 <=> m856 + m1633  (int)

182. rsub_341
   m1633 + m1712 <=> m2565 + m3355  (int)

183. rsub_1396
   m2566 <=> m2565  (int)

184. rsub_294
   m1716 + m2570 + m2674 + m4043 <=> m1604 + m2116 + m2565 + m3532  (int)

185. rsub_208
   m1596 + m1716 <=> m1604 + m1668  (int)

186. rsub_210
   m1604 + m2525 <=> m1716 + m2631  (int)

187. rsub_229
   m1604 + m2137 <=> m1716 + m2143  (int)

188. rsub_245
   m1716 + m2193 <=> m1604 + m2214  (int)

189. rsub_249
   m1604 + m3845 <=> m2137 + m2674 + m3416  (int)

190. rsub_225
   m2137 + m3481 <=> m2150 + m3612  (int)

191. rsub_233
   m2150 + m2548 <=> m2137 + m2554  (int)

192. rsub_235
   m2150 + m2460 <=> m2137 + m2464  (int)

193. rsub_237
   m2150 + m3172 <=> m2137 + m3178  (int)

194. rsub_239
   m2150 + m2544 <=> m2137 + m2546  (int)

195. rsub_270
   m1604 + m2150 <=> m1716 + m2137  (int)

196. rsub_248
   m1716 + m3845 <=> m2150 + m2674 + m3416  (int)

197. rsub_280
   m2137 + m2319 <=> m2150 + m2313  (int)

198. rsub_321
   0.3 m2150 + 0.2 m2157 + 0.2 m2216 + 0.3 m2319 <=> m2262 + m3543  (int)

199. rsub_324
   m2262 + m2674 <=> 0.3 m2143 + 0.2 m2156 + 0.2 m2214 + 0.3 m2316  (int)

200. rsub_256
   m2143 + m2674 <=> m2185 + m3532  (int)

201. rsub_262
   m2185 + m2674 <=> m2196 + m3295  (int)

202. rsub_11
   m2196 + m3532 + m3543 => 2 m2674  (int)

203. rsub_134
   m396 + m2674 <=> m1183 + m3532  (int)

204. rsub_368
   m1716 + m2581 + m2674 + m3265 + m3274 <=> m1183 + m1604 + 2 m2666 + m3270 + m3279  (int)

205. rsub_266
   m1604 + m2208 <=> m1716 + m2214  (int)

206. rsub_268
   m1604 + m2654 <=> m1716 + m2525  (int)

207. rsub_271
   m1604 + m2875 <=> m1716 + m2841  (int)

208. rsub_273
   m1604 + m2216 <=> m1716 + m2208  (int)

209. rsub_275
   m1604 + m4043 <=> m1716 + m3989  (int)

210. rsub_276
   m1604 + m2116 <=> m1716 + m1790  (int)

211. rsub_277
   m1604 + m2157 <=> m1716 + m2153  (int)

212. rsub_278
   m1604 + m2328 <=> m1716 + m2322  (int)

213. rsub_283
   m1604 + m2319 <=> m1716 + m2313  (int)

214. rsub_286
   m1716 + m3295 + m4043 <=> m1604 + m2116 + m3532  (int)

215. rsub_298
   m1606 + m2138 + m2313 + m2677 <=> m1604 + m2151 + m3535 + m3853  (int)

216. rsub_301
   m1604 + m2313 <=> m1716 + m2316  (int)

217. rsub_306
   m1716 + m4034 <=> m1604 + m4014  (int)

218. rsub_308
   3 m1606 + m2322 + m2329 + 2 m2677 + m3417 <=> m1604 + 2 m1718 + m2323 + m3535 + m3846 + m4034  (int)

219. rsub_312
   m1604 + m2322 <=> m1716 + m2325  (int)

220. rsub_315
   m1716 + m2126 <=> m1604 + m2071  (int)

221. rsub_317
   m1602 + m1716 <=> m1604 + m3450  (int)

222. rsub_323
   0.18 m1604 + 0.3 m1790 + 0.34 m2525 + 0.18 m3989 <=> m3532 + m3638  (int)

223. rsub_109
   m3532 + m3853 => m845  (int)

224. rsub_247
   m845 + m2661 <=> m2193 + m3532  (int)

225. rsub_246
   m2214 + m2674 <=> m2193 + m3532  (int)

226. rsub_1166
   m3242 + m3539 <=> m3241 + m3532  (int)

227. rsub_1017
   3 m3242 + m3766 <=> 3 m3241 + m3763  (int)

228. rsub_1018
   2 m3242 + m3766 <=> 2 m3241 + m3763  (int)

229. rsub_1054
   m2573 + m3242 <=> m2570 + m3241  (int)

230. rsub_1041
   m2570 <=> m2573  (int)

231. rsub_1083
   m2570 + m3689 <=> m2573 + m3686  (int)

232. rsub_1084
   m2122 + m2573 <=> m2124 + m2570  (int)

233. rsub_1045
   m2124 <=> m2122  (int)

234. rsub_1091
   m2122 + m3242 + m3689 <=> m2124 + m3241 + m3686  (int)

235. rsub_1094
   m2124 + m2570 + m3242 <=> m2122 + m2573 + m3241  (int)

236. rsub_1095
   m2124 + m3242 + m3686 <=> m2122 + m3241 + m3689  (int)

237. rsub_1096
   m1709 + m2124 + m3242 <=> m1711 + m2122 + m3241  (int)

238. rsub_1048
   m1711 <=> m1709  (int)

239. rsub_1055
   m1711 + m3242 <=> m1709 + m3241  (int)

240. rsub_1246
   m1711 + m2666 + m3242 <=> m1709 + m2673 + m3241  (int)

241. rsub_1378
   m1710 <=> m1709  (int)

242. rsub_36
   0.555 m7 + 0.555 m11 + 0.555 m14 + 0.555 m21 + 0.555 m30 + 0.555 m36 + 0.555 m43 + 0.555 m50 + 0.555 m59 + 0.555 m64 + 4.605 m161 + 146.155 m168 + 0.555 m181 + 35.925 m187 + 0.555 m196 + 13.43 m202 + 0.555 m207 + 0.555 m215 + 0.555 m223 + 0.555 m229 + 5.21 m233 + 28.59 m239 + 0.555 m245 + 0.555 m251 + 0.555 m257 + 0.555 m263 + 0.555 m268 + 0.555 m276 + 550 m389 + 0.555 m425 + 0.555 m431 + 0.555 m483 + 0.555 m522 + m712 + 0.555 m1431 + 151.7 m1492 + 0.555 m1536 + 0.555 m1539 + 1250 m1637 + 286.52 m1699 + 1250 m1703 + 1250 m1709 + 1250 m1712 + m1716 + 5000 m1718 + 1250 m1833 + 1250 m1841 + 131.17 m2059 + m2116 + 1250 m2122 + 53.255 m2235 + 2500 m2262 + 0.555 m2271 + 0.555 m2345 + m2407 + 28.455 m2504 + 1250 m2565 + 1250 m2570 + 1250 m2585 + 1250 m2677 + 0.555 m2701 + 0.555 m2750 + 0.555 m2773 + 0.555 m2778 + 1250 m2802 + 1250 m2867 + 0.555 m3032 + 1250 m3050 + 16.765 m3097 + 952.9 m3100 + 1250 m3104 + 1250 m3148 + 1250 m3199 + 88.65 m3219 + 1251.5 m3279 + 0.555 m3324 + m3342 + 1564.55 m3388 + 0.555 m3435 + 2647.2 m3439 + 0.555 m3466 + 1250 m3496 + 1250 m3508 + 1250 m3529 + 1250 m3557 + 1250 m3638 + 1250 m3662 + 2500.5 m3686 + 1250 m3701 + 3750 m3708 + 622.12 m3758 + 0.555 m3813 + 1250 m3850 + 0.555 m3935 + 0.555 m3942 + 1250 m3978 + 1250 m3983 + 1250 m3999 + 1250 m4050 => 1251 m1604 + 5000 m1606 + m2071 + 1250.5 m2081 + 1800.5 m2086 + 5000 m2087 + 1248.5 m2666 + 2 m2674 + 1251.5 m3274 + m3341 + 1250 m3535 + m3543 + 2500 m3544 + 1250 m3658 + 1250.5 m3731 + 550 m3789 + 1250 m3989  (int)

243. rsub_331
   m1604 + m2525 <=> m1668 + m2654  (int)

244. rsub_214
   m1712 + m2654 + m2848 <=> m1668 + m2465 + m2525 + m3532  (int)

245. rsub_216
   m1668 + m2674 <=> m2848 + m3295  (int)

246. rsub_213
   m2674 + m2848 + m3265 <=> m2666 + m3270 + m4066  (int)

247. rsub_1240
   m2673 + m3689 <=> m2666 + m3686  (int)

248. rsub_1244
   m2573 + m2666 + m3242 <=> m2570 + m2673 + m3241  (int)

249. rsub_1085
   m2570 + m3852 <=> m2573 + m3850  (int)

250. rsub_1280
   m2308 + m2573 <=> m2309 + m2570  (int)

251. rsub_1281
   m2308 + m2589 <=> m2309 + m2585  (int)

252. rsub_1296
   m2309 <=> m2308  (int)

253. rsub_1314
   m1822 + m2589 + m3242 <=> m1821 + m2585 + m3241  (int)

254. rsub_1301
   m1822 + m2805 + 2 m3242 <=> m1821 + m2802 + 2 m3241  (int)

255. rsub_1302
   m1822 + m2870 + 2 m3242 <=> m1821 + m2867 + 2 m3241  (int)

256. rsub_1303
   m1822 + m3053 + 2 m3242 <=> m1821 + m3050 + 2 m3241  (int)

257. rsub_1304
   m1822 + m3152 + 2 m3242 <=> m1821 + m3148 + 2 m3241  (int)

258. rsub_1306
   m1822 + 2 m3242 + m4053 <=> m1821 + 2 m3241 + m4050  (int)

259. rsub_1307
   m1822 + m2124 + 2 m3242 <=> m1821 + m2122 + 2 m3241  (int)

260. rsub_1308
   m1822 + 2 m3242 + m3689 <=> m1821 + 2 m3241 + m3686  (int)

261. rsub_1309
   m1736 + m1822 + 2 m3242 <=> m1734 + m1821 + 2 m3241  (int)

262. rsub_296
   m1734 + m2081 + m3274 + m3295 => m2666 + 2 m2674 + m3279 + m4025  (int)

263. rsub_1245
   m2666 + m3242 + m3689 <=> m2673 + m3241 + m3686  (int)

264. rsub_1247
   m2666 + m2815 + m3242 <=> m2673 + m2814 + m3241  (int)

265. rsub_1248
   m2666 + m2805 + m3242 <=> m2673 + m2802 + m3241  (int)

266. rsub_1266
   m2121 + 2 m2673 <=> m2120 + 2 m2666  (int)

267. rsub_403
   m2640 + m2674 <=> m2120 + m2565  (int)

268. rsub_406
   m2120 + m2674 <=> m2122 + m2585  (int)

269. rsub_1097
   m2124 + m3242 + m3850 <=> m2122 + m3241 + m3852  (int)

270. rsub_1100
   m2122 + m3242 + m3852 <=> m2124 + m3241 + m3850  (int)

271. rsub_1242
   m2124 + m3242 <=> m2122 + m3241  (int)

272. rsub_1380
   m2123 <=> m2122  (int)

273. rsub_1412
   m2812 + m3686 <=> m882 + m2122 + m3295  (int)

274. rsub_421
   m1716 + m2122 + m3961 <=> m1668 + m3048 + m3543  (int)

275. rsub_217
   m1668 + m3543 <=> m1594 + m3597  (int)

276. rsub_263
   m845 + m1594 <=> m2185 + m3532  (int)

277. rsub_1319
   m2466 + m3532 <=> m2465 + m3535  (int)

278. rsub_1323
   m2465 + m3764 <=> m2466 + m3763  (int)

279. rsub_1324
   m2465 + m3159 <=> m2466 + m3158  (int)

280. rsub_1370
   m2466 + m3158 <=> m2465 + m3159  (int)

281. rsub_1373
   m2465 + m3779 <=> m2466 + m3778  (int)

282. rsub_1374
   m2465 + m3771 <=> m2466 + m3769  (int)

283. rsub_467
   m2466 + m2677 <=> m3159  (int)

284. rsub_1327
   m3159 + m3532 <=> m3158 + m3535  (int)

285. rsub_1328
   m3158 + m3771 <=> m3159 + m3769  (int)

286. rsub_1329
   m3158 + m3779 <=> m3159 + m3778  (int)

287. rsub_170
   m3159 + m3266 <=> m2082 + m2669 + m3271 + m3613  (int)

288. rsub_1334
   m2081 <=> m2082  (int)

289. rsub_172
   m3159 + m3275 <=> m2082 + m2669 + m3280 + m3613  (int)

290. rsub_377
   m2587 + m3105 + m3835 <=> m1332 + m2082 + m2244 + m3296  (int)

291. rsub_378
   m2587 + m3266 + m3835 <=> m1332 + m2082 + m2669 + m3271 + m3296  (int)

292. rsub_923
   m2587 + m3266 + m3835 <=> m1332 + m2082 + m2669 + m3271 + m3296  (int)

293. rsub_454
   m2865 + m3266 <=> m1634 + m2082 + m2669 + m3271  (int)

294. rsub_455
   m2865 + m3275 <=> m1634 + m2082 + m2669 + m3280  (int)

295. rsub_457
   m3414 <=> m1634 + m2082  (int)

296. rsub_465
   m1634 + m3105 <=> m2082 + m3743  (int)

297. rsub_475
   m1634 + m2087 + m3266 <=> m2082 + m2669 + m3271 + m3767  (int)

298. rsub_476
   m1634 + m3105 <=> m2082 + m3743  (int)

299. rsub_884
   m1604 + m1718 + m2081 + m3516 <=> m1606 + m1716 + m2082 + m3517  (int)

300. rsub_204
   2 m1606 <=> m1671 + m1718  (int)

301. rsub_191
   m1671 + m3544 + m3567 <=> m1718 + m2087 + m3563  (int)

302. rsub_193
   m1718 + m2087 + m3563 <=> m1671 + m3544 + m3567  (int)

303. rsub_207
   m1671 + m2677 <=> m1598 + m3535  (int)

304. rsub_1337
   m1596 <=> m1598  (int)

305. rsub_314
   m1598 + m1718 <=> m1606 + m1671  (int)

306. rsub_269
   m1606 + m2655 <=> m1718 + m2527  (int)

307. rsub_272
   m1606 + m2151 <=> m1718 + m2138  (int)

308. rsub_274
   m1606 + m2216 <=> m1718 + m2208  (int)

309. rsub_279
   m1718 + m2323 <=> m1606 + m2329  (int)

310. rsub_281
   m1718 + m2138 <=> m1606 + m2151  (int)

311. rsub_303
   m1718 + m2329 + m2677 <=> m1606 + m2323 + m3544  (int)

312. rsub_451
   m1606 + m2655 <=> m1718 + m2527  (int)

313. rsub_304
   m1718 + m2325 + m2444 + m2452 + 3 m2669 + m3271 + 2 m3280 => m1606 + m2240 + m2316 + m2677 + m3266 + 2 m3275 + m3535  (int)

314. rsub_452
   m1606 + m2655 <=> m1718 + m2527  (int)

315. rsub_311
   m1718 + m2677 <=> m1671 + m3544  (int)

316. rsub_482
   m2677 + m3544 <=> 2 m3535  (int)

317. rsub_1325
   m3532 + m3764 <=> m3535 + m3763  (int)

318. rsub_1330
   m3161 + m3532 <=> m3160 + m3535  (int)

319. rsub_1331
   m3160 + m3771 <=> m3161 + m3769  (int)

320. rsub_1332
   m3160 + m3779 <=> m3161 + m3778  (int)

321. rsub_1326
   m3763 + m3779 <=> m3764 + m3778  (int)

322. rsub_462
   m2087 + m2655 + m3764 <=> m2527 + m3535 + m3767  (int)

323. rsub_1320
   m2525 + m2655 <=> m2527 + m2654  (int)

324. rsub_162
   m2525 + m3543 <=> m2654 + m3532  (int)

325. rsub_175
   m2654 + m3355 <=> m2081 + m2525 + m3481  (int)

326. rsub_171
   m3158 + m3274 <=> m2081 + m2666 + m3279 + m3612  (int)

327. rsub_196
   m2081 + 0.5 m2464 + m2514 + 2 m2666 + 2 m3279 + 0.5 m3675 => 0.5 m2375 + m2554 + m2674 + 2 m3274 + 0.5 m3635  (int)

328. rsub_129
   m2223 + m2375 <=> m3674  (int)

329. rsub_200
   m3674 + m3989 <=> m3675 + m4043  (int)

330. rsub_198
   m2514 + m3675 <=> m2375 + m2464  (int)

331. rsub_128
   m2464 + m4043 <=> m2462 + m3989  (int)

332. rsub_136
   m2223 + m2514 <=> m2462  (int)

333. rsub_137
   m2462 + m2674 <=> m2464 + m3532  (int)

334. rsub_138
   m2464 <=> m2554  (int)

335. rsub_141
   m2553 <=> m2554  (int)

336. rsub_146
   m1740 <=> m2554  (int)

337. rsub_232
   m2548 + m2875 <=> m2554 + m2841  (int)

338. rsub_910
   m2554 <=> m722  (int)

339. rsub_908
   m718 + 3 m2674 <=> m722 + 3 m3532  (int)

340. rsub_1336
   m2640 + m3535 <=> m2641 + m3532  (int)

341. rsub_187
   m316 + m2669 + m2677 <=> m2258 + m2641 + m2666  (int)

342. rsub_169
   m316 + m2674 <=> m2258 + m2640  (int)

343. rsub_182
   m2257 + m2674 + m3265 <=> m2258 + m2666 + m3270  (int)

344. rsub_1272
   m856 + m2673 <=> m855 + m2666  (int)

345. rsub_1298
   2 m2673 + m3773 <=> 2 m2666 + m3769  (int)

346. rsub_1335
   m2666 + m3612 <=> m2669 + m3613  (int)

347. rsub_1341
   2 m2666 <=> 2 m2669  (int)

348. rsub_1342
   m2666 + m3119 <=> m2669 + m3120  (int)

349. rsub_1343
   m1703 + m2666 + m3150 <=> m1705 + m2669 + m3148  (int)

350. rsub_1344
   m1705 + m2666 + m3148 <=> m1703 + m2669 + m3150  (int)

351. rsub_1351
   m1705 + m2666 + m3405 <=> m1703 + m2669 + m3406  (int)

352. rsub_1352
   m1703 + m2666 + m3406 <=> m1705 + m2669 + m3405  (int)

353. rsub_1353
   m1705 + m2666 + m2802 <=> m1703 + m2669 + m2804  (int)

354. rsub_1354
   m1703 + m2666 + m2804 <=> m1705 + m2669 + m2802  (int)

355. rsub_1355
   m1705 + m2066 + m2666 <=> m1703 + m2067 + m2669  (int)

356. rsub_1356
   m1703 + m2067 + m2666 <=> m1705 + m2066 + m2669  (int)

357. rsub_1363
   m1703 + m2666 <=> m1705 + m2669  (int)

358. rsub_1364
   m1705 + m2666 <=> m1703 + m2669  (int)

359. rsub_1377
   m1704 <=> m1703  (int)

360. rsub_418
   m1703 + m1716 + m3958 <=> m1668 + m3025 + m3543  (int)

361. rsub_316
   m1716 + m2674 + m3447 + m3769 <=> m1602 + m1668 + m3532 + m3543  (int)

362. rsub_449
   m2674 + m3450 <=> m1602 + m3532  (int)

363. rsub_135
   m396 + m2666 + m3270 <=> m2514 + m3265 + m3532  (int)

364. rsub_139
   m2223 <=> m2514  (int)

365. rsub_102
   m882 + m2086 + m3265 + m3564 => m2081 + m2666 + m3270 + m3566  (int)

366. rsub_453
   m2864 + m3274 <=> m1633 + m2081 + m2666 + m3279  (int)

367. rsub_456
   m2864 + m3274 <=> m1633 + m2081 + m2666 + m3279  (int)

368. rsub_614
   m202 + 2 m2666 + m3166 + 2 m3279 <=> m251 + m2081 + m2086 + m2674 + 2 m3274  (int)

369. rsub_616
   m233 + m2081 + m2086 + m2674 + 2 m3274 => m251 + 2 m2666 + m3166 + 2 m3279  (int)

370. rsub_527
   m251 + m1668 + m3543 <=> m1716 + m2086 + m3392  (int)

371. rsub_322
   0.18 m1716 + 0.3 m2116 + 0.34 m2654 + 0.18 m4043 <=> m3543 + m3638  (int)

372. rsub_152
   m2553 + m4043 <=> m3543 + m3999  (int)

373. rsub_158
   m1656 + m4043 <=> m3543 + m3996  (int)

374. rsub_211
   m2654 <=> m1806 + m3543  (int)

375. rsub_215
   m1806 + m2674 <=> m2631  (int)

376. rsub_219
   m2654 + m2674 <=> m2631 + m3543  (int)

377. rsub_224
   m2631 + m2666 + m3279 <=> m2848 + m3274 + m3295  (int)

378. rsub_222
   m2674 + m2848 <=> m2854 + m3532  (int)

379. rsub_230
   m1596 + m2674 <=> m2854 + m3295  (int)

380. rsub_244
   m2854 + m3532 <=> m2838 + m3634  (int)

381. rsub_223
   m2848 + m3543 <=> m2838 + m3597  (int)

382. rsub_241
   m2674 + m2838 + m3265 <=> m2666 + m3270 + m4063  (int)

383. rsub_1345
   m2666 + m3150 + m3405 <=> m2669 + m3148 + m3406  (int)

384. rsub_1346
   m2666 + m3148 + m3406 <=> m2669 + m3150 + m3405  (int)

385. rsub_1347
   m2666 + m2802 + m3150 <=> m2669 + m2804 + m3148  (int)

386. rsub_1348
   m2666 + m2804 + m3148 <=> m2669 + m2802 + m3150  (int)

387. rsub_1349
   m2066 + m2666 + m3150 <=> m2067 + m2669 + m3148  (int)

388. rsub_1350
   m2067 + m2666 + m3148 <=> m2066 + m2669 + m3150  (int)

389. rsub_1359
   m2067 + m2666 + m2802 <=> m2066 + m2669 + m2804  (int)

390. rsub_1360
   m2067 + m2666 + m3405 <=> m2066 + m2669 + m3406  (int)

391. rsub_1361
   m2066 + m2666 + m3406 <=> m2067 + m2669 + m3405  (int)

392. rsub_1366
   m2067 + m2666 <=> m2066 + m2669  (int)

393. rsub_1357
   m2666 + m2802 + m3406 <=> m2669 + m2804 + m3405  (int)

394. rsub_1358
   m2666 + m2804 + m3405 <=> m2669 + m2802 + m3406  (int)

395. rsub_1362
   m2666 + m3150 <=> m2669 + m3148  (int)

396. rsub_1365
   m2666 + m2804 <=> m2669 + m2802  (int)

397. rsub_1372
   m2666 <=> m2669  (int)

398. rsub_1406
   2 m2669 + m3344 + m3922 <=> 2 m2677 + m3000  (int)

399. rsub_183
   m2677 + m3013 + m3266 <=> m2669 + m3120 + m3271  (int)

400. rsub_189
   m2669 + m3271 + m3613 <=> m3120 + m3266  (int)

401. rsub_195
   m1575 + m1771 + m2413 + 2 m2677 + m3266 <=> m2087 + m2417 + m2669 + m2809 + m3271  (int)

402. rsub_461
   m2064 + m2087 <=> m1575 + m2677 + m3356  (int)

403. rsub_619
   m1699 + 9 m2087 + 7 m2413 + 8 m2677 + 9 m3266 + 2 m3280 + m3344 <=> 8 m1575 + m1771 + m2086 + 7 m2417 + 7 m2669 + m2684 + 9 m3271 + 2 m3275  (int)

404. rsub_51
   m1668 + m1768 + m1771 + m3543 => m1716 + m1767 + m2086  (int)

405. rsub_334
   m1716 + 2 m2681 <=> m1675 + 2 m3539  (int)

406. rsub_45
   m1675 + m3539 => m2681  (int)

407. rsub_221
   m2681 + m2877 => m2843 + m3539  (int)

408. rsub_87
   m2681 + m2843 => m3539  (int)

409. rsub_15
   m2529 + m3539 => m2681  (int)

410. rsub_288
   m2681 + m3995 <=> m3539 + m4019  (int)

411. rsub_218
   m2635 + m3539 => m2529 + m2681  (int)

412. rsub_291
   m2075 + m2681 <=> m2128 + m3539  (int)

413. rsub_1026
   m2126 <=> m2128  (int)

414. rsub_227
   m2665 + m3539 => m2635 + m2681  (int)

415. rsub_293
   m2116 + 2 m2681 <=> m2075 + 2 m3539  (int)

416. rsub_313
   m2681 + m4046 <=> m3539 + m3995  (int)

417. rsub_337
   m2681 + m4019 <=> m3539 + m4037  (int)

418. rsub_1031
   m4034 <=> m4037  (int)

419. rsub_38
   m836 + m2681 => m1560  (int)

420. rsub_791
   m1573 + m2681 <=> m1560 + m1968  (int)

421. rsub_1022
   m1964 <=> m1968  (int)

422. rsub_39
   m836 + m2681 => m1560  (int)

423. rsub_404
   m2644 + m2681 <=> m2121 + m2569  (int)

424. rsub_407
   m2121 + m2681 <=> m2124 + m2589  (int)

425. rsub_408
   m1637 + m2640 <=> m172 + m2121  (int)

426. rsub_405
   m1637 + m1716 + m2565 <=> m172 + m1604 + m3532  (int)

427. rsub_344
   m1716 + m2565 + m3295 <=> m1604 + m2570 + m3532  (int)

428. rsub_375
   5 m1716 + 5 m2674 <=> 5 m1604 + 5 m3532  (int)

429. rsub_413
   m1716 + m2544 <=> m1604 + m2546  (int)

430. rsub_443
   855 m1716 + 142 m1717 + 21 m2613 + 1140 m2674 + 142 m2676 + 21 m3020 + 20 m3025 + 11 m3026 + 10 m3027 + 5 m3048 + 17 m3076 + 22 m3077 + 6 m3079 + 10 m3116 + 31 m3123 + 19 m3124 + 12 m3126 + 6 m3136 + 12 m3138 + 20 m3139 + 12 m3143 + 5 m3144 + 4 m3145 + 21 m3146 <=> 855 m1604 + 142 m1605 + 21 m1638 + 20 m1704 + 11 m1710 + 10 m1713 + 5 m2123 + 22 m2566 + 17 m2571 + 21 m2586 + 6 m2803 + 10 m2868 + 31 m3051 + 19 m3149 + 12 m3200 + 6 m3497 + 855 m3532 + 142 m3534 + 12 m3558 + 20 m3687 + 12 m3851 + 21 m3957 + 20 m3958 + 11 m3959 + 10 m3960 + 5 m3961 + 17 m3962 + 22 m3963 + 21 m3964 + 6 m3965 + 10 m3966 + 31 m3967 + 19 m3968 + 12 m3969 + 6 m3970 + 12 m3971 + 20 m3972 + 12 m3973 + 5 m3974 + 4 m3975 + 21 m3976 + 5 m3979 + 4 m3984 + 21 m4051  (int)

431. rsub_444
   579 m1716 + 96 m1717 + 13 m2613 + 772 m2674 + 96 m2676 + 10 m3020 + 4 m3025 + 3 m3026 + 9 m3027 + 8 m3048 + 4 m3076 + 11 m3077 + 3 m3079 + 12 m3116 + 28 m3123 + 11 m3124 + 4 m3126 + 5 m3136 + 19 m3138 + 20 m3139 + 10 m3143 + 3 m3144 + 4 m3145 + 12 m3146 <=> 579 m1604 + 96 m1605 + 10 m1638 + 4 m1704 + 3 m1710 + 9 m1713 + 8 m2123 + 11 m2566 + 4 m2571 + 13 m2586 + 3 m2803 + 12 m2868 + 28 m3051 + 11 m3149 + 4 m3200 + 5 m3497 + 579 m3532 + 96 m3534 + 19 m3558 + 20 m3687 + 10 m3851 + 10 m3957 + 4 m3958 + 3 m3959 + 9 m3960 + 8 m3961 + 4 m3962 + 11 m3963 + 13 m3964 + 3 m3965 + 12 m3966 + 28 m3967 + 11 m3968 + 4 m3969 + 5 m3970 + 19 m3971 + 20 m3972 + 10 m3973 + 3 m3974 + 4 m3975 + 12 m3976 + 3 m3979 + 4 m3984 + 12 m4051  (int)

432. rsub_445
   1225 m1716 + 18 m2613 + 1575 m2674 + 22 m3020 + 12 m3025 + 12 m3026 + 26 m3027 + 6 m3048 + 14 m3076 + 15 m3077 + 9 m3079 + 12 m3116 + 39 m3123 + 18 m3124 + 8 m3126 + 20 m3136 + 15 m3138 + 31 m3139 + 25 m3143 + 7 m3144 + 13 m3145 + 28 m3146 <=> 1225 m1604 + 22 m1637 + 12 m1703 + 12 m1709 + 26 m1712 + 6 m2122 + 15 m2565 + 14 m2570 + 18 m2585 + 9 m2802 + 12 m2867 + 39 m3050 + 18 m3148 + 8 m3199 + 20 m3496 + 1225 m3532 + 15 m3557 + 31 m3686 + 25 m3850 + 22 m3957 + 12 m3958 + 12 m3959 + 26 m3960 + 6 m3961 + 14 m3962 + 15 m3963 + 18 m3964 + 9 m3965 + 12 m3966 + 39 m3967 + 18 m3968 + 8 m3969 + 20 m3970 + 15 m3971 + 31 m3972 + 25 m3973 + 7 m3974 + 13 m3975 + 28 m3976 + 7 m3978 + 13 m3983 + 28 m4050  (int)

433. rsub_446
   m1716 + m2674 <=> m1604 + m3532  (int)

434. rsub_463
   m1716 + m2063 + m2086 <=> m1574 + m1604 + m3355 + m3532  (int)

435. rsub_1401
   m1574 <=> m1577  (int)

436. rsub_704
   m1716 + 5 m2089 + m2674 + 5 m2679 + m3100 + 6 m3268 + 2 m3277 + 2 m3279 + 4 m3348 <=> 5 m1577 + m1604 + 8 m2671 + 4 m2686 + 6 m3272 + 2 m3274 + 2 m3282 + m3383 + m3532  (int)

437. rsub_705
   3 m2089 + 3 m2679 + 3 m3268 + 3 m3348 + m3383 <=> 4 m1577 + 3 m2671 + 3 m2686 + 3 m3272  (int)

438. rsub_123
   m2671 + m3272 + m3612 <=> m3119 + m3268  (int)

439. rsub_1147
   m2456 + m3119 <=> m2452 + m3122  (int)

440. rsub_1118
   m855 + m2456 <=> m856 + m2452  (int)

441. rsub_1125
   m2452 + m3615 <=> m2456 + m3612  (int)

442. rsub_1146
   m2452 + m3564 <=> m2456 + m3562  (int)

443. rsub_1148
   m1767 + m2456 <=> m1768 + m2452  (int)

444. rsub_1121
   m855 + m1768 <=> m856 + m1767  (int)

445. rsub_1128
   m1767 + m3615 <=> m1768 + m3612  (int)

446. rsub_1152
   m1767 + m3564 <=> m1768 + m3562  (int)

447. rsub_1157
   m1768 + m3119 <=> m1767 + m3122  (int)

448. rsub_1160
   m1767 + m3623 <=> m1768 + m3621  (int)

449. rsub_1161
   m302 + m1768 <=> m304 + m1767  (int)

450. rsub_973
   m1768 <=> m1767  (int)

451. rsub_1130
   m302 + m3615 <=> m304 + m3612  (int)

452. rsub_1150
   m302 + m2456 <=> m304 + m2452  (int)